Cyanoamino acid metabolism in Actinobacillus succinogenes (strain ATCC 55618 / 130Z)
Subsystem of Path2Models BMID000000140364, a genome-scale metabolic model of Actinobacillus succinogenes (strain ATCC 55618 / 130Z). It holds 5 reactions and 7 genes.
The model assigns no subsystems; reactions are grouped by the KEGG pathway of their KEGG reaction, so a group may be only a fragment of its pathway. Arrows are two-way because the pipeline did not curate directions.

1. 5,10-Methylenetetrahydrofolate:glycine hydroxymethyltransferase (MNXR2619_i), EC 2.1.2.1
   (6R)-5,10-methylenetetrahydrofolate + H2O + glycine <-> L-serine + (6S)-5,6,7,8-tetrahydrofolate  (intracellular)
   Genes: Asuc_1360 or MetaCyc_GHDX_1427_MONOMER

2. (5-Glutamyl)-peptide:amino-acid 5-glutamyltransferase (MNXR41383_i), EC 2.3.2.2
   H2O + gamma-Glutamyl-beta-cyanoalanine <-> H(+) + 3-cyano-L-alaninate + L-glutamate  (intracellular)
   Genes: Asuc_1161

3. gamma-Glutamyl-beta-aminopropiononitrile amidohydrolase (MNXR59575_i), EC 2.3.2.2
   H2O + gamma-glutamyl-beta-aminopropiononitrile <-> β-aminopropionitrile + L-glutamate  (intracellular)
   Genes: Asuc_1161

4. L-aspartate:ammonia ligase (AMP-forming) (MNXR844_i), EC 6.3.1.1, 6.3.5.4
   H(+) + diphosphate(3-) + AMP + L-asparagine zwitterion <-> NH4(+) + ATP + L-aspartate(1-)  (intracellular)
   Genes: Asuc_0503 or Asuc_0140 or MetaCyc_GHDX_521_MONOMER

5. L-Asparagine amidohydrolase (MNXR842_i), EC 3.5.1.1, 3.5.1.38, 3.5.5.4
   NH4(+) + L-aspartate(1-) <-> L-asparagine zwitterion + H2O  (intracellular)
   Genes: Asuc_0140 or Asuc_0503 or MetaCyc_GHDX_152_MONOMER